Path2Models BMID000000141654: Benzoxazinoid biosynthesis
Organism: Bacteroides helcogenes (strain ATCC 35417 / DSM 20613 / JCM 6297 / P 36-108)
1 reaction and 3 genes.
The model assigns no subsystems; reactions are grouped by the KEGG pathway of their KEGG reaction, so a group may be only a fragment of its pathway. Arrows are two-way because the pipeline did not curate directions.

- indole + D-glyceraldehyde 3-phosphate <=> (1S,2R)-1-C-(indol-3-yl)glycerol 3-phosphate(2-) in the intracellular. (1S,2R)-1-C-(indol-3-yl)glycerol 3-phosphate D-glyceraldehyde-3-phosphate-lyase (EC 4.1.2.8, 4.2.1.20), encoded by Bache_2058 or MetaCyc_GHID_2113_MONOMER or MetaCyc_GHID_2119_MONOMER. KEGG R02340.